# De Novo Triacylglycerol Biosynthesis TG(18:1(11Z)/20:3(8Z,11Z,14Z)/20:4(8Z,11Z,14Z,17Z)) (SMP0075037, PW076053)

Organism: Bos taurus
Category: Metabolic

## Reactions and transport
1. NADH + Dihydroxyacetone phosphate + Hydrogen Ion => NAD + Glycerol 3-phosphate; enzyme: Glycerol-3-phosphate dehydrogenase [NAD(+)], cytoplasmic (GPD1)
2. Glycerol 3-phosphate + cis-Vaccenoyl-CoA => Coenzyme A + LPA(18:1(11Z)/0:0); enzyme: Dihydroxyacetone phosphate acyltransferase (GNPAT)
3. Transport: LPA(18:1(11Z)/0:0) [Mitochondrial Outer Membrane] => LPA(18:1(11Z)/0:0) [Endoplasmic Reticulum Membrane]
4. Dihomo-gamma-Linolenoyl-CoA + LPA(18:1(11Z)/0:0) => Coenzyme A + PA(18:1(11Z)/20:3(8Z,11Z,14Z)); enzyme: 1-acyl-sn-glycerol-3-phosphate acyltransferase alpha (AGPAT1)
5. Water + PA(18:1(11Z)/20:3(8Z,11Z,14Z)) => DG(18:1(11Z)/20:3(8Z,11Z,14Z)/0:0) + Phosphate; enzyme: Lipin 1 (LPIN1)
6. DG(18:1(11Z)/20:3(8Z,11Z,14Z)/0:0) + Eicosatetraenoyl-CoA => TG(18:1(11Z)/20:3(8Z,11Z,14Z)/20:4(8Z,11Z,14Z,17Z)) + Coenzyme A; enzyme: Diacylglycerol O-acyltransferase 1 (DGAT1)

## Linked pathways
Glycolysis via Dihydroxyacetone phosphate

## Proteins
Glycerol-3-phosphate dehydrogenase [NAD(+)], cytoplasmic (GPD1, Q5EA88); Dihydroxyacetone phosphate acyltransferase (GNPAT, A4IF87); Lipin 1 (LPIN1, E1BPE8); Diacylglycerol O-acyltransferase 1 (DGAT1, Q8MK44); 1-acyl-sn-glycerol-3-phosphate acyltransferase alpha (AGPAT1, Q95JH2)

## Metabolites
Coenzyme A; DG(18:1(11Z)/20:3(8Z,11Z,14Z)/0:0); Dihomo-gamma-Linolenoyl-CoA; Dihydroxyacetone phosphate; Eicosatetraenoyl-CoA; Glycerol 3-phosphate; Hydrogen Ion; LPA(18:1(11Z)/0:0); NAD; NADH; PA(18:1(11Z)/20:3(8Z,11Z,14Z)); Phosphate; TG(18:1(11Z)/20:3(8Z,11Z,14Z)/20:4(8Z,11Z,14Z,17Z)); Water; cis-Vaccenoyl-CoA

## Summary
A triglyceride (TG, triacylglycerol, TAG, or triacylglyceride) is an ester derived from glycerol and three fatty acids. Triglycerides are the main constituents of body fat in humans and other animals, as well as vegetable fat. They are also present in the blood to enable the bidirectional transference of adipose fat and blood glucose from the liver, and are a major component of human skin oils (Wikipedia). De novo biosynthesis of triglycerides is also known as the phosphatidic acid pathway, and it is mainly associated with the liver and adipose tissue. All membrane-localized enzymes are coloured dark green in the image. First, dihydroxyacetone phosphate (or glycerone phosphate) from glycolysis is used by the cytosolic enzyme glycerol-3-phosphate dehydrogenase [NAD(+)] to synthesize sn-glycerol 3-phosphate. Second, the mitochondrial outer membrane enzyme glycerol-3-phosphate acyltransferase esterifies an acyl-group to the sn-1 position of sn-glycerol 3-phosphate to form 1-acyl-sn-glycerol 3-phosphate (lysophosphatidic acid or LPA). The next three steps are localized to the endoplasmic reticulum membrane. The enzyme 1-acyl-sn-glycerol-3-phosphate acyltransferase converts LPA into phosphatidic acid (1,2-diacyl-sn-glycerol 3-phosphate) by esterifying an acyl-group to the sn-2 position of the glycerol backbone. Next, magnesium-dependent phosphatidate phosphatase catalyzes the conversion of phosphatidic acid into diacylglycerol. Last, the enzyme diacylglycerol O-acyltransferase synthesizes triacylglycerol from diacylglycerol and a fatty acyl-CoA.